One subsystem of 211880.31 (emmamglass/PATHGENN), a genome-scale metabolic model of Leptospira interrogans serovar Canicola: 3 reactions and 2 genes.
The model file names no subsystems; reactions are grouped by the subsystem or pathway that their identifiers have in BiGG, VMH, KEGG or MetaCyc, so a group may be only a fragment of its pathway.
The model names genes by KEGG entries, such as lic:LIC_12334. These are probably homologs, not this organism's own genes.

- (R)-Lipoic acid + ATP -> PPi + Lipoyl-AMP in the cytosol. ATP:lipoate adenylyltransferase (EC 2.7.7.63), encoded by lic:LIC_12334.
- Lipoyl-AMP + Apoprotein <-> Protein N6-(lipoyl)lysine + AMP + 2 H+ in the cytosol. rxn07585 (EC 2.7.7.63), encoded by lic:LIC_12334.
- Apoprotein + Octanoyl-ACP <-> Protein N6-(octanoyl)lysine + H+ + ACP in the cytosol. octanoyl-[acp]:protein N6-octanoyltransferase (EC 2.3.1.181), encoded by lic:LIC_12072.

Genes: lic:LIC_12334, lic:LIC_12072

Subsystem: Lipoic acid metabolism